Fatty acid synthesis in Mus musculus (part 1 of 8)
Subsystem of Mus musculus (SchroederLabWSU/ecMMU1868-TPS), a genome-scale metabolic model of Mus musculus. It holds 1091 reactions and 60 genes.

1. Fatty acyl-CoA desaturase (n-C18:2CoA -> n-C18:3CoA)
   H+ + Alpha-Linolenoyl Coenzyme A + NADH + Oxygen + 377.305 prot_F2WWK5 -> 2 H2O + NAD+ + Stearidonoyl Coenzyme A  (cytoplasm)
   Genes: Fads2

2. Fatty-acyl-CoA elongation (n-C20:4CoA)
   5 H+ + Malonyl Coenzyme A + 4 NADPH + Oxygen + 5.52426 prot_V9GXI2 + Stearidonoyl Coenzyme A -> CO2 + CoA + (8Z,11Z,14Z,17Z)-Eicosatetraenoyl Coenzyme A + 3 H2O + 4 NADP+  (cytoplasm)
   Genes: Elovl4

3. Fatty acyl-CoA desaturase (n-C20:4CoA -> n-C20:5CoA)
   (8Z,11Z,14Z,17Z)-Eicosatetraenoyl Coenzyme A + H+ + NADH + Oxygen + 3226.63 prot_A0A494BAD7 -> 2 H2O + NAD+ + Eicosa-5,8,11,14,17-All-Cis-Pentaenoyl Coenzyme A  (cytoplasm)
   Genes: Fads1

4. Fatty-acyl-CoA elongation (n-C20:5CoA)
   5 H+ + Malonyl Coenzyme A + 4 NADPH + Oxygen + 5.88914 prot_V9GXI2 + Eicosa-5,8,11,14,17-All-Cis-Pentaenoyl Coenzyme A -> Docosa-7,10,13,16,19-All-Cis-Pentaenoyl Coenzyme A + CO2 + CoA + 3 H2O + 4 NADP+  (cytoplasm)
   Genes: Elovl4

5. HMR 2495
   Docosa-7,10,13,16,19-All-Cis-Pentaenoyl Coenzyme A + H+ + NADPH + Oxygen + 0.915963 prot_standard -> Cervonyl Coenzyme A + 2 H2O + NADP+  (cytoplasm)

6. Fatty-acyl-CoA elongation (n-C20:5CoA)
   5 H+ + Malonyl Coenzyme A + 4 NADPH + Oxygen + 4.53799 prot_A0A0G2JGX5 + Eicosa-5,8,11,14,17-All-Cis-Pentaenoyl Coenzyme A -> Docosa-7,10,13,16,19-All-Cis-Pentaenoyl Coenzyme A + CO2 + CoA + 3 H2O + 4 NADP+  (cytoplasm)
   Genes: Elovl6

7. Fatty-acyl-CoA elongation (n-C20:5CoA)
   5 H+ + Malonyl Coenzyme A + 4 NADPH + Oxygen + 0.100735 prot_D3Z136 + Eicosa-5,8,11,14,17-All-Cis-Pentaenoyl Coenzyme A -> Docosa-7,10,13,16,19-All-Cis-Pentaenoyl Coenzyme A + CO2 + CoA + 3 H2O + 4 NADP+  (cytoplasm)
   Genes: Elovl5

8. Fatty-acyl-CoA elongation (n-C20:5CoA)
   5 H+ + Malonyl Coenzyme A + 4 NADPH + Oxygen + 0.378893 prot_A0A0R4J1P7 + Eicosa-5,8,11,14,17-All-Cis-Pentaenoyl Coenzyme A -> Docosa-7,10,13,16,19-All-Cis-Pentaenoyl Coenzyme A + CO2 + CoA + 3 H2O + 4 NADP+  (cytoplasm)
   Genes: Elovl2

9. HMR 2484
   (8Z,11Z,14Z,17Z)-Eicosatetraenoyl Coenzyme A + H+ + NADPH + Oxygen + 377.305 prot_F2WWK5 -> 2 H2O + NADP+ + Eicosa-5,8,11,14,17-All-Cis-Pentaenoyl Coenzyme A  (cytoplasm)
   Genes: Fads2

10. HMR 2484
   (8Z,11Z,14Z,17Z)-Eicosatetraenoyl Coenzyme A + H+ + NADPH + Oxygen + 0.340733 prot_A0A494BAD7 -> 2 H2O + NADP+ + Eicosa-5,8,11,14,17-All-Cis-Pentaenoyl Coenzyme A  (cytoplasm)
   Genes: Fads1

11. HMR 2484
   (8Z,11Z,14Z,17Z)-Eicosatetraenoyl Coenzyme A + H+ + NADPH + Oxygen + 10.5786 prot_Q3T9H9 -> 2 H2O + NADP+ + Eicosa-5,8,11,14,17-All-Cis-Pentaenoyl Coenzyme A  (cytoplasm)
   Genes: Fads3

12. Fatty-acyl-CoA elongation (n-C20:4CoA)
   5 H+ + Malonyl Coenzyme A + 4 NADPH + Oxygen + 4.0253 prot_A0A0G2JGX5 + Stearidonoyl Coenzyme A -> CO2 + CoA + (8Z,11Z,14Z,17Z)-Eicosatetraenoyl Coenzyme A + 3 H2O + 4 NADP+  (cytoplasm)
   Genes: Elovl6

13. Fatty-acyl-CoA elongation (n-C20:4CoA)
   5 H+ + Malonyl Coenzyme A + 4 NADPH + Oxygen + 0.100735 prot_D3Z136 + Stearidonoyl Coenzyme A -> CO2 + CoA + (8Z,11Z,14Z,17Z)-Eicosatetraenoyl Coenzyme A + 3 H2O + 4 NADP+  (cytoplasm)
   Genes: Elovl5

14. Fatty-acyl-CoA elongation (n-C20:4CoA)
   5 H+ + Malonyl Coenzyme A + 4 NADPH + Oxygen + 0.378893 prot_A0A0R4J1P7 + Stearidonoyl Coenzyme A -> CO2 + CoA + (8Z,11Z,14Z,17Z)-Eicosatetraenoyl Coenzyme A + 3 H2O + 4 NADP+  (cytoplasm)
   Genes: Elovl2

15. Linoleoyl-CoA, hydrogen-donor:oxygen oxidoreductase
   H+ + Linoleic Coenzyme A + NADH + Oxygen + 377.305 prot_F2WWK5 -> 2 H2O + Gamma-Linolenoyl Coenzyme A + NAD+  (cytoplasm)
   Genes: Fads2

16. Fatty-acyl-CoA elongation (n-C18:3CoA)
   5 H+ + Gamma-Linolenoyl Coenzyme A + Malonyl Coenzyme A + 4 NADPH + Oxygen + 5.88914 prot_V9GXI2 -> CO2 + CoA + Dihomo-Gamma-Linolenyl Coenzyme A + 3 H2O + 4 NADP+  (cytoplasm)
   Genes: Elovl4

17. Fatty acyl-CoA desaturase (n-C20:3CoA -> n-C20:4CoA)
   Dihomo-Gamma-Linolenyl Coenzyme A + H+ + NADH + Oxygen + 3226.63 prot_A0A494BAD7 -> Arachidonoyl Coenzyme A + 2 H2O + NAD+  (cytoplasm)
   Genes: Fads1

18. Fatty-acyl-CoA elongation (n-C20:4CoA)
   Arachidonoyl Coenzyme A + 5 H+ + Malonyl Coenzyme A + 4 NADPH + Oxygen + 5.63085 prot_V9GXI2 -> Adrenoyl Coenzyme A + CO2 + CoA + 3 H2O + 4 NADP+  (cytoplasm)
   Genes: Elovl4

19. HMR 2393
   Adrenoyl Coenzyme A + H+ + NADPH + Oxygen + 0.915963 prot_standard -> (4Z,7Z,10Z,13Z,16Z)-Docosapentaenoyl Coenzyme A + 2 H2O + NADP+  (cytoplasm)

20. Very-Long-Chain 3-Oxoacyl Coenzyme A Synthase
   Adrenoyl Coenzyme A + H+ + Malonyl Coenzyme A + 0.533462 prot_D3Z136 -> 3-Oxo-Tetracosa-9,12,15,18-All-Cis-Tetraenoyl Coenzyme A + CO2 + CoA  (cytoplasm)
   Genes: Elovl5

21. Very-Long-Chain 3-Oxoacyl Coenzyme A Synthase
   Adrenoyl Coenzyme A + H+ + Malonyl Coenzyme A + 0.330225 prot_Q4V9V3 -> 3-Oxo-Tetracosa-9,12,15,18-All-Cis-Tetraenoyl Coenzyme A + CO2 + CoA  (cytoplasm)
   Genes: Elovl1

22. Very-Long-Chain 3-Oxoacyl Coenzyme A Synthase
   Adrenoyl Coenzyme A + H+ + Malonyl Coenzyme A + 5.88914 prot_V9GXI2 -> 3-Oxo-Tetracosa-9,12,15,18-All-Cis-Tetraenoyl Coenzyme A + CO2 + CoA  (cytoplasm)
   Genes: Elovl4

23. Very-Long-Chain 3-Oxoacyl Coenzyme A Synthase
   Adrenoyl Coenzyme A + H+ + Malonyl Coenzyme A + 1.28388 prot_A0A498WFQ4 -> 3-Oxo-Tetracosa-9,12,15,18-All-Cis-Tetraenoyl Coenzyme A + CO2 + CoA  (cytoplasm)
   Genes: Elovl3

24. Very-Long-Chain 3-Oxoacyl Coenzyme A Synthase
   Adrenoyl Coenzyme A + H+ + Malonyl Coenzyme A + 49.8912 prot_Q9D2Y9 -> 3-Oxo-Tetracosa-9,12,15,18-All-Cis-Tetraenoyl Coenzyme A + CO2 + CoA  (cytoplasm)
   Genes: Elovl7

25. Very-Long-Chain 3-Oxoacyl Coenzyme A Synthase
   Adrenoyl Coenzyme A + H+ + Malonyl Coenzyme A + 126.465 prot_A0A0G2JGX5 -> 3-Oxo-Tetracosa-9,12,15,18-All-Cis-Tetraenoyl Coenzyme A + CO2 + CoA  (cytoplasm)
   Genes: Elovl6

26. Very-Long-Chain 3-Oxoacyl Coenzyme A Synthase
   Adrenoyl Coenzyme A + H+ + Malonyl Coenzyme A + 1.59537 prot_A0A0R4J1P7 -> 3-Oxo-Tetracosa-9,12,15,18-All-Cis-Tetraenoyl Coenzyme A + CO2 + CoA  (cytoplasm)
   Genes: Elovl2

27. Fatty-acyl-CoA elongation (n-C20:4CoA)
   Arachidonoyl Coenzyme A + 5 H+ + Malonyl Coenzyme A + 4 NADPH + Oxygen + 4.07808 prot_A0A0G2JGX5 -> Adrenoyl Coenzyme A + CO2 + CoA + 3 H2O + 4 NADP+  (cytoplasm)
   Genes: Elovl6

28. Fatty-acyl-CoA elongation (n-C20:4CoA)
   Arachidonoyl Coenzyme A + 5 H+ + Malonyl Coenzyme A + 4 NADPH + Oxygen + 0.100735 prot_D3Z136 -> Adrenoyl Coenzyme A + CO2 + CoA + 3 H2O + 4 NADP+  (cytoplasm)
   Genes: Elovl5

29. Fatty-acyl-CoA elongation (n-C20:4CoA)
   Arachidonoyl Coenzyme A + 5 H+ + Malonyl Coenzyme A + 4 NADPH + Oxygen + 0.378893 prot_A0A0R4J1P7 -> Adrenoyl Coenzyme A + CO2 + CoA + 3 H2O + 4 NADP+  (cytoplasm)
   Genes: Elovl2

30. HMR 2380
   Dihomo-Gamma-Linolenyl Coenzyme A + H+ + NADPH + Oxygen + 377.305 prot_F2WWK5 -> Arachidonoyl Coenzyme A + 2 H2O + NADP+  (cytoplasm)
   Genes: Fads2

31. HMR 2380
   Dihomo-Gamma-Linolenyl Coenzyme A + H+ + NADPH + Oxygen + 0.340733 prot_A0A494BAD7 -> Arachidonoyl Coenzyme A + 2 H2O + NADP+  (cytoplasm)
   Genes: Fads1

32. HMR 2380
   Dihomo-Gamma-Linolenyl Coenzyme A + H+ + NADPH + Oxygen + 10.5786 prot_Q3T9H9 -> Arachidonoyl Coenzyme A + 2 H2O + NADP+  (cytoplasm)
   Genes: Fads3

33. Fatty-acyl-CoA elongation (n-C18:3CoA)
   5 H+ + Gamma-Linolenoyl Coenzyme A + Malonyl Coenzyme A + 4 NADPH + Oxygen + 4.53799 prot_A0A0G2JGX5 -> CO2 + CoA + Dihomo-Gamma-Linolenyl Coenzyme A + 3 H2O + 4 NADP+  (cytoplasm)
   Genes: Elovl6

34. Fatty-acyl-CoA elongation (n-C18:3CoA)
   5 H+ + Gamma-Linolenoyl Coenzyme A + Malonyl Coenzyme A + 4 NADPH + Oxygen + 0.100735 prot_D3Z136 -> CO2 + CoA + Dihomo-Gamma-Linolenyl Coenzyme A + 3 H2O + 4 NADP+  (cytoplasm)
   Genes: Elovl5

35. Fatty-acyl-CoA elongation (n-C18:3CoA)
   5 H+ + Gamma-Linolenoyl Coenzyme A + Malonyl Coenzyme A + 4 NADPH + Oxygen + 0.378893 prot_A0A0R4J1P7 -> CO2 + CoA + Dihomo-Gamma-Linolenyl Coenzyme A + 3 H2O + 4 NADP+  (cytoplasm)
   Genes: Elovl2

36. Linoleoyl-CoA, hydrogen-donor:oxygen oxidoreductase
   H+ + Linoleic Coenzyme A + NADH + Oxygen + 0.378006 prot_A0A494BAD7 -> 2 H2O + Gamma-Linolenoyl Coenzyme A + NAD+  (cytoplasm)
   Genes: Fads1

37. Fatty acyl-CoA desaturase (n-C22:4CoA -> n-C22:5CoA)
   Adrenoyl Coenzyme A [peroxisome] + H+ [peroxisome] + NADH [peroxisome] + Oxygen [peroxisome] + 0.915963 prot_standard [cytoplasm] -> (4Z,7Z,10Z,13Z,16Z)-Docosapentaenoyl Coenzyme A [peroxisome] + 2 H2O [peroxisome] + NAD+ [peroxisome]

38. Fatty acyl-CoA desaturase (n-C22:5CoA -> n-C22:6CoA)
   Docosa-7,10,13,16,19-All-Cis-Pentaenoyl Coenzyme A [peroxisome] + H+ [peroxisome] + NADH [peroxisome] + Oxygen [peroxisome] + 0.915963 prot_standard [cytoplasm] -> Cervonyl Coenzyme A [peroxisome] + 2 H2O [peroxisome] + NAD+ [peroxisome]

39. Fatty acyl-CoA desaturase (n-C24:5CoA -> n-C24:6CoA)
   H+ + NADH + Oxygen + 377.305 prot_F2WWK5 + (9Z,12Z,15Z,18Z,21Z)-Tetracosapentaenoyl Coenzyme A -> 2 H2O + NAD+ + Tetracosa-6,9,12,15,18,21-All-Cis-Hexaenoyl Coenzyme A  (cytoplasm)
   Genes: Fads2

40. Fatty-acid--CoA ligase
   ATP + CoA + 1.50764 prot_Q9QUJ7 + Vaccenic Acid -> AMP + Diphosphate + 11Z-Octadecenoyl Coenzyme A  (cytoplasm)
   Genes: Acsl4

41. Very-Long-Chain 3-Oxoacyl Coenzyme A Synthase
   H+ + Malonyl Coenzyme A + 0.533462 prot_D3Z136 + 11Z-Octadecenoyl Coenzyme A -> 3-Oxo-13-Cis-Eicosenoyl Coenzyme A + CO2 + CoA  (cytoplasm)
   Genes: Elovl5

42. Very-Long-Chain 3-Oxoacyl Coenzyme A Reductase
   3-Oxo-13-Cis-Eicosenoyl Coenzyme A + H+ + NADPH + 0.767342 prot_O70503 -> 3(S)-Hydroxy-13-Cis-Eicosenoyl Coenzyme A + NADP+  (cytoplasm)
   Genes: Hsd17b12

43. Very-Long-Chain (3R)-3-Hydroxyacyl Coenzyme A Dehydratase
   3(S)-Hydroxy-13-Cis-Eicosenoyl Coenzyme A + 1.27456e-05 prot_Q8K2C9 -> Trans,Cis-2,13-Eicosadienoyl Coenzyme A + H2O  (cytoplasm)
   Genes: Hacd3

44. Very-Long-Chain Enoyl Coenzyme A Reductase
   Trans,Cis-2,13-Eicosadienoyl Coenzyme A + H+ + NADPH + 196.451 prot_Q14C44 -> 13Z-Eicosenoyl Coenzyme A + NADP+  (cytoplasm)
   Genes: Tecr

45. Very-Long-Chain Enoyl Coenzyme A Reductase
   Trans,Cis-2,13-Eicosadienoyl Coenzyme A + H+ + NADPH + 17.0749 prot_F6V7S2 -> 13Z-Eicosenoyl Coenzyme A + NADP+  (cytoplasm)
   Genes: Tecrl

46. Very-Long-Chain (3R)-3-Hydroxyacyl Coenzyme A Dehydratase
   3(S)-Hydroxy-13-Cis-Eicosenoyl Coenzyme A + 3.35934e-06 prot_Q9CQJ1 -> Trans,Cis-2,13-Eicosadienoyl Coenzyme A + H2O  (cytoplasm)
   Genes: Higd2a

47. Very-Long-Chain (3R)-3-Hydroxyacyl Coenzyme A Dehydratase
   3(S)-Hydroxy-13-Cis-Eicosenoyl Coenzyme A + 5.52187e-06 prot_A2AQ81 -> Trans,Cis-2,13-Eicosadienoyl Coenzyme A + H2O  (cytoplasm)
   Genes: Hacd1

48. Very-Long-Chain (3R)-3-Hydroxyacyl Coenzyme A Dehydratase
   3(S)-Hydroxy-13-Cis-Eicosenoyl Coenzyme A + 8.04817e-06 prot_A2AKM2 -> Trans,Cis-2,13-Eicosadienoyl Coenzyme A + H2O  (cytoplasm)
   Genes: Hacd4

49. Very-Long-Chain (3R)-3-Hydroxyacyl Coenzyme A Dehydratase
   3(S)-Hydroxy-13-Cis-Eicosenoyl Coenzyme A + 8.39303e-06 prot_Q9D3B1 -> Trans,Cis-2,13-Eicosadienoyl Coenzyme A + H2O  (cytoplasm)
   Genes: Hacd2

50. Very-Long-Chain 3-Oxoacyl Coenzyme A Synthase
   H+ + Malonyl Coenzyme A + 0.330225 prot_Q4V9V3 + 11Z-Octadecenoyl Coenzyme A -> 3-Oxo-13-Cis-Eicosenoyl Coenzyme A + CO2 + CoA  (cytoplasm)
   Genes: Elovl1

51. Very-Long-Chain 3-Oxoacyl Coenzyme A Synthase
   H+ + Malonyl Coenzyme A + 5.88914 prot_V9GXI2 + 11Z-Octadecenoyl Coenzyme A -> 3-Oxo-13-Cis-Eicosenoyl Coenzyme A + CO2 + CoA  (cytoplasm)
   Genes: Elovl4

52. Very-Long-Chain 3-Oxoacyl Coenzyme A Synthase
   H+ + Malonyl Coenzyme A + 1.28388 prot_A0A498WFQ4 + 11Z-Octadecenoyl Coenzyme A -> 3-Oxo-13-Cis-Eicosenoyl Coenzyme A + CO2 + CoA  (cytoplasm)
   Genes: Elovl3

53. Very-Long-Chain 3-Oxoacyl Coenzyme A Synthase
   H+ + Malonyl Coenzyme A + 49.8912 prot_Q9D2Y9 + 11Z-Octadecenoyl Coenzyme A -> 3-Oxo-13-Cis-Eicosenoyl Coenzyme A + CO2 + CoA  (cytoplasm)
   Genes: Elovl7

54. Very-Long-Chain 3-Oxoacyl Coenzyme A Synthase
   H+ + Malonyl Coenzyme A + 126.465 prot_A0A0G2JGX5 + 11Z-Octadecenoyl Coenzyme A -> 3-Oxo-13-Cis-Eicosenoyl Coenzyme A + CO2 + CoA  (cytoplasm)
   Genes: Elovl6

55. Very-Long-Chain 3-Oxoacyl Coenzyme A Synthase
   H+ + Malonyl Coenzyme A + 1.59537 prot_A0A0R4J1P7 + 11Z-Octadecenoyl Coenzyme A -> 3-Oxo-13-Cis-Eicosenoyl Coenzyme A + CO2 + CoA  (cytoplasm)
   Genes: Elovl2

56. Fatty-acid--CoA ligase
   ATP + CoA + 386.645 prot_D3YZ56 + Vaccenic Acid -> AMP + Diphosphate + 11Z-Octadecenoyl Coenzyme A  (cytoplasm)
   Genes: Acsbg1

57. Fatty-acid--CoA ligase
   ATP + CoA + 14.3669 prot_D3Z4I4 + Vaccenic Acid -> AMP + Diphosphate + 11Z-Octadecenoyl Coenzyme A  (cytoplasm)
   Genes: Acsl3

58. Fatty-acid--CoA ligase
   ATP + CoA + 8.9945 prot_Q2XU92 + Vaccenic Acid -> AMP + Diphosphate + 11Z-Octadecenoyl Coenzyme A  (cytoplasm)
   Genes: Acsbg2

59. Fatty-acid--CoA ligase
   ATP + CoA + 5.5421 prot_O35488 + Vaccenic Acid -> AMP + Diphosphate + 11Z-Octadecenoyl Coenzyme A  (cytoplasm)
   Genes: Slc27a2

60. Fatty-acid--CoA ligase
   ATP + CoA + 0.00151309 prot_A0A1B0GRS8 + Vaccenic Acid -> AMP + Diphosphate + 11Z-Octadecenoyl Coenzyme A  (cytoplasm)
   Genes: Acsl1

61. Fatty-acid--CoA ligase
   ATP + CoA + 9.34967 prot_B1ARG5 + Vaccenic Acid -> AMP + Diphosphate + 11Z-Octadecenoyl Coenzyme A  (cytoplasm)
   Genes: Acsl6

62. Fatty-acid--CoA ligase
   ATP + CoA + 2457.99 prot_A0A286YCF3 + Vaccenic Acid -> AMP + Diphosphate + 11Z-Octadecenoyl Coenzyme A  (cytoplasm)
   Genes: Acsl5

63. Fatty acyl CoA synthase  n C80CoA   lumped reaction, EC 2.3.1.86
   Acetyl Coenzyme A + 9 H+ + 3 Malonyl Coenzyme A + 6 NADPH + 0.137239 prot_A0A0U1RNJ1 -> 3 CO2 + 3 CoA + 3 H2O + 6 NADP+ + Octanoyl Coenzyme A (N-C8:0 Coenzyme A)  (cytoplasm)
   Genes: Fasn

64. Fatty acyl CoA synthase  n C100CoA, EC 2.3.1.86
   3 H+ + Malonyl Coenzyme A + 2 NADPH + Octanoyl Coenzyme A (N-C8:0 Coenzyme A) + 0.137239 prot_A0A0U1RNJ1 -> CO2 + CoA + Decanoyl Coenzyme A (N-C10:0 Coenzyme A) + H2O + 2 NADP+  (cytoplasm)
   Genes: Fasn

65. Fatty acyl CoA synthase  n C120CoA, EC 2.3.1.86
   Decanoyl Coenzyme A (N-C10:0 Coenzyme A) + 3 H+ + Malonyl Coenzyme A + 2 NADPH + 0.137239 prot_A0A0U1RNJ1 -> CO2 + CoA + Lauroyl Coenzyme A + H2O + 2 NADP+  (cytoplasm)
   Genes: Fasn

66. Fatty acyl CoA synthase  n C140CoA, EC 2.3.1.86
   Lauroyl Coenzyme A + 3 H+ + Malonyl Coenzyme A + 2 NADPH + 0.137239 prot_A0A0U1RNJ1 -> CO2 + CoA + H2O + 2 NADP+ + Myristoyl Coenzyme A  (cytoplasm)
   Genes: Fasn

67. Desaturation of Myristic Acid to 9-Tetradecenoic Acid
   H+ + NADH + Oxygen + 377.305 prot_F2WWK5 + Myristoyl Coenzyme A -> 2 H2O + NAD+ + Tetradecenoyl Coenzyme A (N-C14:1)  (cytoplasm)
   Genes: Fads2

68. Fatty acyl CoA synthase  n C160CoA, EC 2.3.1.86
   3 H+ + Malonyl Coenzyme A + 2 NADPH + 0.137239 prot_A0A0U1RNJ1 + Myristoyl Coenzyme A -> CO2 + CoA + H2O + 2 NADP+ + Palmitoyl Coenzyme A (N-C16:0 Coenzyme A)  (cytoplasm)
   Genes: Fasn

69. Palmitoyl-CoA desaturase (n-C16:0CoA -> n-C16:1CoA)
   H+ + NADH + Oxygen + Palmitoyl Coenzyme A (N-C16:0 Coenzyme A) + 10428.4 prot_P13516 -> 2 H2O + Palmitoleyl Coenzyme A + NAD+  (cytoplasm)
   Genes: Scd1

70. RE3241
   H+ + Palmitoleyl Coenzyme A + Malonyl Coenzyme A + 3.87913 prot_V9GXI2 -> 3-Oxo-Cis-9-Octadecenoyl Coenzyme A + CO2 + CoA  (cytoplasm)
   Genes: Elovl4

71. RE3242
   3-Oxo-Cis-9-Octadecenoyl Coenzyme A + H+ + NADPH + 0.915963 prot_standard -> 3(S)-Hydroxy-Cis-9-Octadecenoyl Coenzyme A + NADP+  (cytoplasm)

72. RE3242 (reversible)
   3(S)-Hydroxy-Cis-9-Octadecenoyl Coenzyme A + NADP+ + 0.915963 prot_standard -> 3-Oxo-Cis-9-Octadecenoyl Coenzyme A + H+ + NADPH  (cytoplasm)

73. RE3243
   3(S)-Hydroxy-Cis-9-Octadecenoyl Coenzyme A + 0.915963 prot_standard -> Trans,Cis-2,9-Octadecadienoyl Coenzyme A + H2O  (cytoplasm)

74. RE3243 (reversible)
   Trans,Cis-2,9-Octadecadienoyl Coenzyme A + H2O + 0.915963 prot_standard -> 3(S)-Hydroxy-Cis-9-Octadecenoyl Coenzyme A  (cytoplasm)

75. RE3244
   Trans,Cis-2,9-Octadecadienoyl Coenzyme A + H+ + NADPH + 0.915963 prot_standard -> NADP+ + Octadecenoyl Coenzyme A (N-C18:1 Coenzyme A)  (cytoplasm)

76. Fatty acyl-CoA desaturase (n-C18:1CoA -> n-C18:2CoA)
   H+ + NADH + Oxygen + Octadecenoyl Coenzyme A (N-C18:1 Coenzyme A) + 377.305 prot_F2WWK5 -> 2 H2O + (6Z,9Z)-Octadecadienoyl Coenzyme A + NAD+  (cytoplasm)
   Genes: Fads2

77. Very-Long-Chain 3-Oxoacyl Coenzyme A Synthase
   H+ + (6Z,9Z)-Octadecadienoyl Coenzyme A + Malonyl Coenzyme A + 0.533462 prot_D3Z136 -> 3-Oxo-Eicosadienoyl Coenzyme A + CO2 + CoA  (cytoplasm)
   Genes: Elovl5

78. Very-Long-Chain 3-Oxoacyl Coenzyme A Reductase
   3-Oxo-Eicosadienoyl Coenzyme A + H+ + NADPH + 0.767342 prot_O70503 -> 3(S)-Hydroxy-3-Oxo-Eicosadienoyl Coenzyme A + NADP+  (cytoplasm)
   Genes: Hsd17b12

79. Very-Long-Chain (3R)-3-Hydroxyacyl Coenzyme A Dehydratase
   3(S)-Hydroxy-3-Oxo-Eicosadienoyl Coenzyme A + 1.27456e-05 prot_Q8K2C9 -> Trans,Cis-2,8,11-Eicosatrienoyl Coenzyme A + H2O  (cytoplasm)
   Genes: Hacd3

80. Very-Long-Chain Enoyl Coenzyme A Reductase
   Trans,Cis-2,8,11-Eicosatrienoyl Coenzyme A + H+ + NADPH + 196.451 prot_Q14C44 -> 8Z,11Z-Eicosadienoyl Coenzyme A + NADP+  (cytoplasm)
   Genes: Tecr

81. HMR 2365
   8Z,11Z-Eicosadienoyl Coenzyme A + H+ + NADPH + Oxygen + 377.305 prot_F2WWK5 -> 5Z,8Z,11Z-Eicosatrienoyl Coenzyme A + 2 H2O + NADP+  (cytoplasm)
   Genes: Fads2

82. HMR 2365
   8Z,11Z-Eicosadienoyl Coenzyme A + H+ + NADPH + Oxygen + 0.340733 prot_A0A494BAD7 -> 5Z,8Z,11Z-Eicosatrienoyl Coenzyme A + 2 H2O + NADP+  (cytoplasm)
   Genes: Fads1

83. HMR 2365
   8Z,11Z-Eicosadienoyl Coenzyme A + H+ + NADPH + Oxygen + 10.5786 prot_Q3T9H9 -> 5Z,8Z,11Z-Eicosatrienoyl Coenzyme A + 2 H2O + NADP+  (cytoplasm)
   Genes: Fads3

84. Very-Long-Chain Enoyl Coenzyme A Reductase
   Trans,Cis-2,8,11-Eicosatrienoyl Coenzyme A + H+ + NADPH + 17.0749 prot_F6V7S2 -> 8Z,11Z-Eicosadienoyl Coenzyme A + NADP+  (cytoplasm)
   Genes: Tecrl

85. Very-Long-Chain (3R)-3-Hydroxyacyl Coenzyme A Dehydratase
   3(S)-Hydroxy-3-Oxo-Eicosadienoyl Coenzyme A + 3.35934e-06 prot_Q9CQJ1 -> Trans,Cis-2,8,11-Eicosatrienoyl Coenzyme A + H2O  (cytoplasm)
   Genes: Higd2a

86. Very-Long-Chain (3R)-3-Hydroxyacyl Coenzyme A Dehydratase
   3(S)-Hydroxy-3-Oxo-Eicosadienoyl Coenzyme A + 5.52187e-06 prot_A2AQ81 -> Trans,Cis-2,8,11-Eicosatrienoyl Coenzyme A + H2O  (cytoplasm)
   Genes: Hacd1

87. Very-Long-Chain (3R)-3-Hydroxyacyl Coenzyme A Dehydratase
   3(S)-Hydroxy-3-Oxo-Eicosadienoyl Coenzyme A + 8.04817e-06 prot_A2AKM2 -> Trans,Cis-2,8,11-Eicosatrienoyl Coenzyme A + H2O  (cytoplasm)
   Genes: Hacd4

88. Very-Long-Chain (3R)-3-Hydroxyacyl Coenzyme A Dehydratase
   3(S)-Hydroxy-3-Oxo-Eicosadienoyl Coenzyme A + 8.39303e-06 prot_Q9D3B1 -> Trans,Cis-2,8,11-Eicosatrienoyl Coenzyme A + H2O  (cytoplasm)
   Genes: Hacd2

89. Very-Long-Chain 3-Oxoacyl Coenzyme A Synthase
   H+ + (6Z,9Z)-Octadecadienoyl Coenzyme A + Malonyl Coenzyme A + 0.330225 prot_Q4V9V3 -> 3-Oxo-Eicosadienoyl Coenzyme A + CO2 + CoA  (cytoplasm)
   Genes: Elovl1

90. Very-Long-Chain 3-Oxoacyl Coenzyme A Synthase
   H+ + (6Z,9Z)-Octadecadienoyl Coenzyme A + Malonyl Coenzyme A + 5.88914 prot_V9GXI2 -> 3-Oxo-Eicosadienoyl Coenzyme A + CO2 + CoA  (cytoplasm)
   Genes: Elovl4

91. Very-Long-Chain 3-Oxoacyl Coenzyme A Synthase
   H+ + (6Z,9Z)-Octadecadienoyl Coenzyme A + Malonyl Coenzyme A + 1.28388 prot_A0A498WFQ4 -> 3-Oxo-Eicosadienoyl Coenzyme A + CO2 + CoA  (cytoplasm)
   Genes: Elovl3

92. Very-Long-Chain 3-Oxoacyl Coenzyme A Synthase
   H+ + (6Z,9Z)-Octadecadienoyl Coenzyme A + Malonyl Coenzyme A + 49.8912 prot_Q9D2Y9 -> 3-Oxo-Eicosadienoyl Coenzyme A + CO2 + CoA  (cytoplasm)
   Genes: Elovl7

93. Very-Long-Chain 3-Oxoacyl Coenzyme A Synthase
   H+ + (6Z,9Z)-Octadecadienoyl Coenzyme A + Malonyl Coenzyme A + 126.465 prot_A0A0G2JGX5 -> 3-Oxo-Eicosadienoyl Coenzyme A + CO2 + CoA  (cytoplasm)
   Genes: Elovl6

94. Very-Long-Chain 3-Oxoacyl Coenzyme A Synthase
   H+ + (6Z,9Z)-Octadecadienoyl Coenzyme A + Malonyl Coenzyme A + 1.59537 prot_A0A0R4J1P7 -> 3-Oxo-Eicosadienoyl Coenzyme A + CO2 + CoA  (cytoplasm)
   Genes: Elovl2

95. Fatty-acid-CoA thioesterase (octadecenoate)
   H2O + Octadecenoyl Coenzyme A (N-C18:1 Coenzyme A) + 0.915963 prot_standard -> CoA + H+ + Octadecenoate (N-C18:1)  (cytoplasm)

96. Fatty-acid-CoA thioesterase (octadecenoate) (reversible)
   CoA + H+ + Octadecenoate (N-C18:1) + 0.915963 prot_standard -> H2O + Octadecenoyl Coenzyme A (N-C18:1 Coenzyme A)  (cytoplasm)

97. HMR 2359
   H+ + NADPH + Oxygen + Octadecenoyl Coenzyme A (N-C18:1 Coenzyme A) + 377.305 prot_F2WWK5 -> 2 H2O + (6Z,9Z)-Octadecadienoyl Coenzyme A + NADP+  (cytoplasm)
   Genes: Fads2

98. HMR 2359
   H+ + NADPH + Oxygen + Octadecenoyl Coenzyme A (N-C18:1 Coenzyme A) + 0.340733 prot_A0A494BAD7 -> 2 H2O + (6Z,9Z)-Octadecadienoyl Coenzyme A + NADP+  (cytoplasm)
   Genes: Fads1

99. HMR 2359
   H+ + NADPH + Oxygen + Octadecenoyl Coenzyme A (N-C18:1 Coenzyme A) + 10.5786 prot_Q3T9H9 -> 2 H2O + (6Z,9Z)-Octadecadienoyl Coenzyme A + NADP+  (cytoplasm)
   Genes: Fads3

100. RE3224
   H+ + Malonyl Coenzyme A + Octadecenoyl Coenzyme A (N-C18:1 Coenzyme A) + 5.88914 prot_V9GXI2 -> 3-Oxo-11-Cis-Eicosenoyl Coenzyme A + CO2 + CoA  (cytoplasm)
   Genes: Elovl4

101. RE3227
   3-Oxo-11-Cis-Eicosenoyl Coenzyme A + H+ + NADPH + 0.915963 prot_standard -> 3(S)-Hydroxy-11-Cis-Eicosenoyl Coenzyme A + NADP+  (cytoplasm)

102. RE3227 (reversible)
   3(S)-Hydroxy-11-Cis-Eicosenoyl Coenzyme A + NADP+ + 0.915963 prot_standard -> 3-Oxo-11-Cis-Eicosenoyl Coenzyme A + H+ + NADPH  (cytoplasm)

103. RE3228
   3(S)-Hydroxy-11-Cis-Eicosenoyl Coenzyme A + 0.915963 prot_standard -> Trans,Cis-2,11-Eicosadienoyl Coenzyme A + H2O  (cytoplasm)

104. RE3228 (reversible)
   Trans,Cis-2,11-Eicosadienoyl Coenzyme A + H2O + 0.915963 prot_standard -> 3(S)-Hydroxy-11-Cis-Eicosenoyl Coenzyme A  (cytoplasm)

105. RE3229
   Trans,Cis-2,11-Eicosadienoyl Coenzyme A + H+ + NADPH + 0.915963 prot_standard -> 11Z-Eicosenoyl Coenzyme A + NADP+  (cytoplasm)

106. RE3225
   11Z-Eicosenoyl Coenzyme A + H+ + Malonyl Coenzyme A + 5.88914 prot_V9GXI2 -> 3-Oxo-13Cis-Docosenoyl Coenzyme A + CO2 + CoA  (cytoplasm)
   Genes: Elovl4

107. RE3230
   3-Oxo-13Cis-Docosenoyl Coenzyme A + H+ + NADPH + 0.915963 prot_standard -> 3(S)-Hydroxy-13Cis-Docosenoyl Coenzyme A + NADP+  (cytoplasm)

108. RE3230 (reversible)
   3(S)-Hydroxy-13Cis-Docosenoyl Coenzyme A + NADP+ + 0.915963 prot_standard -> 3-Oxo-13Cis-Docosenoyl Coenzyme A + H+ + NADPH  (cytoplasm)

109. RE3231
   3(S)-Hydroxy-13Cis-Docosenoyl Coenzyme A + 0.915963 prot_standard -> Trans,Cis-2,13-Docosadienoyl Coenzyme A + H2O  (cytoplasm)

110. RE3231 (reversible)
   Trans,Cis-2,13-Docosadienoyl Coenzyme A + H2O + 0.915963 prot_standard -> 3(S)-Hydroxy-13Cis-Docosenoyl Coenzyme A  (cytoplasm)

111. RE3232
   Trans,Cis-2,13-Docosadienoyl Coenzyme A + H+ + NADPH + 0.915963 prot_standard -> Docosenoyl Coenzyme A + NADP+  (cytoplasm)

112. RE3226
   Docosenoyl Coenzyme A + H+ + Malonyl Coenzyme A + 5.88914 prot_V9GXI2 -> 3-Oxo-Cis-15-Tetracosaenoyl Coenzyme A + CO2 + CoA  (cytoplasm)
   Genes: Elovl4

113. RE3234
   3-Oxo-Cis-15-Tetracosaenoyl Coenzyme A + H+ + NADPH + 0.915963 prot_standard -> 3(S)-Hydroxy-Cis-15-Tetracosaenoyl Coenzyme A + NADP+  (cytoplasm)

114. RE3234 (reversible)
   3(S)-Hydroxy-Cis-15-Tetracosaenoyl Coenzyme A + NADP+ + 0.915963 prot_standard -> 3-Oxo-Cis-15-Tetracosaenoyl Coenzyme A + H+ + NADPH  (cytoplasm)

115. RE3235
   3(S)-Hydroxy-Cis-15-Tetracosaenoyl Coenzyme A + 0.915963 prot_standard -> Trans,Cis-2,15-Tetracosadienoyl Coenzyme A + H2O  (cytoplasm)

116. RE3235 (reversible)
   Trans,Cis-2,15-Tetracosadienoyl Coenzyme A + H2O + 0.915963 prot_standard -> 3(S)-Hydroxy-Cis-15-Tetracosaenoyl Coenzyme A  (cytoplasm)

117. RE3236
   Trans,Cis-2,15-Tetracosadienoyl Coenzyme A + H+ + NADPH + 0.915963 prot_standard -> NADP+ + Cis-15-Tetracosenoyl Coenzyme A  (cytoplasm)

118. Very-Long-Chain 3-Oxoacyl Coenzyme A Synthase
   H+ + Malonyl Coenzyme A + Cis-15-Tetracosenoyl Coenzyme A + 0.533462 prot_D3Z136 -> 3-Oxo-Hexacosenoyl Coenzyme A + CO2 + CoA  (cytoplasm)
   Genes: Elovl5

119. Very-Long-Chain 3-Oxoacyl Coenzyme A Reductase
   3-Oxo-Hexacosenoyl Coenzyme A + H+ + NADPH + 0.767342 prot_O70503 -> 3(S)-Hydroxy-Hexacosenoyl Coenzyme A + NADP+  (cytoplasm)
   Genes: Hsd17b12

120. Very-Long-Chain (3R)-3-Hydroxyacyl Coenzyme A Dehydratase
   3(S)-Hydroxy-Hexacosenoyl Coenzyme A + 1.27456e-05 prot_Q8K2C9 -> Trans,Cis-2,17-Hexacosadienoyl Coenzyme A + H2O  (cytoplasm)
   Genes: Hacd3

121. Very-Long-Chain Enoyl Coenzyme A Reductase
   Trans,Cis-2,17-Hexacosadienoyl Coenzyme A + H+ + NADPH + 196.451 prot_Q14C44 -> 17Z-Hexacosenoyl Coenzyme A + NADP+  (cytoplasm)
   Genes: Tecr

122. Very-Long-Chain Enoyl Coenzyme A Reductase
   Trans,Cis-2,17-Hexacosadienoyl Coenzyme A + H+ + NADPH + 17.0749 prot_F6V7S2 -> 17Z-Hexacosenoyl Coenzyme A + NADP+  (cytoplasm)
   Genes: Tecrl

123. Very-Long-Chain (3R)-3-Hydroxyacyl Coenzyme A Dehydratase
   3(S)-Hydroxy-Hexacosenoyl Coenzyme A + 3.35934e-06 prot_Q9CQJ1 -> Trans,Cis-2,17-Hexacosadienoyl Coenzyme A + H2O  (cytoplasm)
   Genes: Higd2a

124. Very-Long-Chain (3R)-3-Hydroxyacyl Coenzyme A Dehydratase
   3(S)-Hydroxy-Hexacosenoyl Coenzyme A + 5.52187e-06 prot_A2AQ81 -> Trans,Cis-2,17-Hexacosadienoyl Coenzyme A + H2O  (cytoplasm)
   Genes: Hacd1

125. Very-Long-Chain (3R)-3-Hydroxyacyl Coenzyme A Dehydratase
   3(S)-Hydroxy-Hexacosenoyl Coenzyme A + 8.04817e-06 prot_A2AKM2 -> Trans,Cis-2,17-Hexacosadienoyl Coenzyme A + H2O  (cytoplasm)
   Genes: Hacd4

126. Very-Long-Chain (3R)-3-Hydroxyacyl Coenzyme A Dehydratase
   3(S)-Hydroxy-Hexacosenoyl Coenzyme A + 8.39303e-06 prot_Q9D3B1 -> Trans,Cis-2,17-Hexacosadienoyl Coenzyme A + H2O  (cytoplasm)
   Genes: Hacd2

127. Very-Long-Chain 3-Oxoacyl Coenzyme A Synthase
   H+ + Malonyl Coenzyme A + Cis-15-Tetracosenoyl Coenzyme A + 0.330225 prot_Q4V9V3 -> 3-Oxo-Hexacosenoyl Coenzyme A + CO2 + CoA  (cytoplasm)
   Genes: Elovl1

128. Very-Long-Chain 3-Oxoacyl Coenzyme A Synthase
   H+ + Malonyl Coenzyme A + Cis-15-Tetracosenoyl Coenzyme A + 5.88914 prot_V9GXI2 -> 3-Oxo-Hexacosenoyl Coenzyme A + CO2 + CoA  (cytoplasm)
   Genes: Elovl4

129. Very-Long-Chain 3-Oxoacyl Coenzyme A Synthase
   H+ + Malonyl Coenzyme A + Cis-15-Tetracosenoyl Coenzyme A + 1.28388 prot_A0A498WFQ4 -> 3-Oxo-Hexacosenoyl Coenzyme A + CO2 + CoA  (cytoplasm)
   Genes: Elovl3

130. Very-Long-Chain 3-Oxoacyl Coenzyme A Synthase
   H+ + Malonyl Coenzyme A + Cis-15-Tetracosenoyl Coenzyme A + 49.8912 prot_Q9D2Y9 -> 3-Oxo-Hexacosenoyl Coenzyme A + CO2 + CoA  (cytoplasm)
   Genes: Elovl7

131. Very-Long-Chain 3-Oxoacyl Coenzyme A Synthase
   H+ + Malonyl Coenzyme A + Cis-15-Tetracosenoyl Coenzyme A + 126.465 prot_A0A0G2JGX5 -> 3-Oxo-Hexacosenoyl Coenzyme A + CO2 + CoA  (cytoplasm)
   Genes: Elovl6

132. Very-Long-Chain 3-Oxoacyl Coenzyme A Synthase
   H+ + Malonyl Coenzyme A + Cis-15-Tetracosenoyl Coenzyme A + 1.59537 prot_A0A0R4J1P7 -> 3-Oxo-Hexacosenoyl Coenzyme A + CO2 + CoA  (cytoplasm)
   Genes: Elovl2

133. RE3236 (reversible)
   NADP+ + Cis-15-Tetracosenoyl Coenzyme A + 0.915963 prot_standard -> Trans,Cis-2,15-Tetracosadienoyl Coenzyme A + H+ + NADPH  (cytoplasm)

134. RE3237
   H2O + Cis-15-Tetracosenoyl Coenzyme A + 0.915963 prot_standard -> CoA + H+ + Nervonic Acid  (cytoplasm)

135. RE3237 (reversible)
   CoA + H+ + Nervonic Acid + 0.915963 prot_standard -> H2O + Cis-15-Tetracosenoyl Coenzyme A  (cytoplasm)

136. RE3226
   Docosenoyl Coenzyme A + H+ + Malonyl Coenzyme A + 126.465 prot_A0A0G2JGX5 -> 3-Oxo-Cis-15-Tetracosaenoyl Coenzyme A + CO2 + CoA  (cytoplasm)
   Genes: Elovl6

137. RE3226
   Docosenoyl Coenzyme A + H+ + Malonyl Coenzyme A + 0.533462 prot_D3Z136 -> 3-Oxo-Cis-15-Tetracosaenoyl Coenzyme A + CO2 + CoA  (cytoplasm)
   Genes: Elovl5

138. RE3226
   Docosenoyl Coenzyme A + H+ + Malonyl Coenzyme A + 1.59537 prot_A0A0R4J1P7 -> 3-Oxo-Cis-15-Tetracosaenoyl Coenzyme A + CO2 + CoA  (cytoplasm)
   Genes: Elovl2

139. RE3232 (reversible)
   Docosenoyl Coenzyme A + NADP+ + 0.915963 prot_standard -> Trans,Cis-2,13-Docosadienoyl Coenzyme A + H+ + NADPH  (cytoplasm)

140. RE3239
   Docosenoyl Coenzyme A + H2O + 0.915963 prot_standard -> CoA + 13-Docosenoate + H+  (cytoplasm)

141. Long-Chain-Fatty-Acid Coenzyme A Ligase
   ATP + CoA + 13-Docosenoate + 1.50764 prot_Q9QUJ7 -> Docosenoyl Coenzyme A + AMP + Diphosphate  (cytoplasm)
   Genes: Acsl4

142. Long-Chain-Fatty-Acid Coenzyme A Ligase
   ATP + CoA + 13-Docosenoate + 386.645 prot_D3YZ56 -> Docosenoyl Coenzyme A + AMP + Diphosphate  (cytoplasm)
   Genes: Acsbg1

143. Long-Chain-Fatty-Acid Coenzyme A Ligase
   ATP + CoA + 13-Docosenoate + 14.3669 prot_D3Z4I4 -> Docosenoyl Coenzyme A + AMP + Diphosphate  (cytoplasm)
   Genes: Acsl3

144. Long-Chain-Fatty-Acid Coenzyme A Ligase
   ATP + CoA + 13-Docosenoate + 9.04216 prot_Q2XU92 -> Docosenoyl Coenzyme A + AMP + Diphosphate  (cytoplasm)
   Genes: Acsbg2

145. Long-Chain-Fatty-Acid Coenzyme A Ligase
   ATP + CoA + 13-Docosenoate + 5.5421 prot_O35488 -> Docosenoyl Coenzyme A + AMP + Diphosphate  (cytoplasm)
   Genes: Slc27a2

146. Long-Chain-Fatty-Acid Coenzyme A Ligase
   ATP + CoA + 13-Docosenoate + 0.00151309 prot_A0A1B0GRS8 -> Docosenoyl Coenzyme A + AMP + Diphosphate  (cytoplasm)
   Genes: Acsl1

147. Long-Chain-Fatty-Acid Coenzyme A Ligase
   ATP + CoA + 13-Docosenoate + 9.34967 prot_B1ARG5 -> Docosenoyl Coenzyme A + AMP + Diphosphate  (cytoplasm)
   Genes: Acsl6

148. Long-Chain-Fatty-Acid Coenzyme A Ligase
   ATP + CoA + 13-Docosenoate + 2457.99 prot_A0A286YCF3 -> Docosenoyl Coenzyme A + AMP + Diphosphate  (cytoplasm)
   Genes: Acsl5

149. RE3239 (reversible)
   CoA + 13-Docosenoate + H+ + 0.915963 prot_standard -> Docosenoyl Coenzyme A + H2O  (cytoplasm)

150. RE3225
   11Z-Eicosenoyl Coenzyme A + H+ + Malonyl Coenzyme A + 126.465 prot_A0A0G2JGX5 -> 3-Oxo-13Cis-Docosenoyl Coenzyme A + CO2 + CoA  (cytoplasm)
   Genes: Elovl6

151. RE3225
   11Z-Eicosenoyl Coenzyme A + H+ + Malonyl Coenzyme A + 0.533462 prot_D3Z136 -> 3-Oxo-13Cis-Docosenoyl Coenzyme A + CO2 + CoA  (cytoplasm)
   Genes: Elovl5

152. RE3225
   11Z-Eicosenoyl Coenzyme A + H+ + Malonyl Coenzyme A + 1.59537 prot_A0A0R4J1P7 -> 3-Oxo-13Cis-Docosenoyl Coenzyme A + CO2 + CoA  (cytoplasm)
   Genes: Elovl2

153. RE3229 (reversible)
   11Z-Eicosenoyl Coenzyme A + NADP+ + 0.915963 prot_standard -> Trans,Cis-2,11-Eicosadienoyl Coenzyme A + H+ + NADPH  (cytoplasm)

154. RE3238
   11Z-Eicosenoyl Coenzyme A + H2O + 0.915963 prot_standard -> 11-Cis-Eicosenoate + CoA + H+  (cytoplasm)

155. Long-Chain-Fatty-Acid Coenzyme A Ligase
   11-Cis-Eicosenoate + ATP + CoA + 1.50764 prot_Q9QUJ7 -> 11Z-Eicosenoyl Coenzyme A + AMP + Diphosphate  (cytoplasm)
   Genes: Acsl4

156. Long-Chain-Fatty-Acid Coenzyme A Ligase
   11-Cis-Eicosenoate + ATP + CoA + 386.645 prot_D3YZ56 -> 11Z-Eicosenoyl Coenzyme A + AMP + Diphosphate  (cytoplasm)
   Genes: Acsbg1

157. Long-Chain-Fatty-Acid Coenzyme A Ligase
   11-Cis-Eicosenoate + ATP + CoA + 14.3669 prot_D3Z4I4 -> 11Z-Eicosenoyl Coenzyme A + AMP + Diphosphate  (cytoplasm)
   Genes: Acsl3

158. Long-Chain-Fatty-Acid Coenzyme A Ligase
   11-Cis-Eicosenoate + ATP + CoA + 9.02083 prot_Q2XU92 -> 11Z-Eicosenoyl Coenzyme A + AMP + Diphosphate  (cytoplasm)
   Genes: Acsbg2

159. Long-Chain-Fatty-Acid Coenzyme A Ligase
   11-Cis-Eicosenoate + ATP + CoA + 5.5421 prot_O35488 -> 11Z-Eicosenoyl Coenzyme A + AMP + Diphosphate  (cytoplasm)
   Genes: Slc27a2

160. Long-Chain-Fatty-Acid Coenzyme A Ligase
   11-Cis-Eicosenoate + ATP + CoA + 0.00151309 prot_A0A1B0GRS8 -> 11Z-Eicosenoyl Coenzyme A + AMP + Diphosphate  (cytoplasm)
   Genes: Acsl1

161. Long-Chain-Fatty-Acid Coenzyme A Ligase
   11-Cis-Eicosenoate + ATP + CoA + 9.34967 prot_B1ARG5 -> 11Z-Eicosenoyl Coenzyme A + AMP + Diphosphate  (cytoplasm)
   Genes: Acsl6

162. Long-Chain-Fatty-Acid Coenzyme A Ligase
   11-Cis-Eicosenoate + ATP + CoA + 2457.99 prot_A0A286YCF3 -> 11Z-Eicosenoyl Coenzyme A + AMP + Diphosphate  (cytoplasm)
   Genes: Acsl5

163. RE3238 (reversible)
   11-Cis-Eicosenoate + CoA + H+ + 0.915963 prot_standard -> 11Z-Eicosenoyl Coenzyme A + H2O  (cytoplasm)

164. RE3224
   H+ + Malonyl Coenzyme A + Octadecenoyl Coenzyme A (N-C18:1 Coenzyme A) + 126.465 prot_A0A0G2JGX5 -> 3-Oxo-11-Cis-Eicosenoyl Coenzyme A + CO2 + CoA  (cytoplasm)
   Genes: Elovl6

165. RE3224
   H+ + Malonyl Coenzyme A + Octadecenoyl Coenzyme A (N-C18:1 Coenzyme A) + 0.533462 prot_D3Z136 -> 3-Oxo-11-Cis-Eicosenoyl Coenzyme A + CO2 + CoA  (cytoplasm)
   Genes: Elovl5

166. RE3224
   H+ + Malonyl Coenzyme A + Octadecenoyl Coenzyme A (N-C18:1 Coenzyme A) + 1.59537 prot_A0A0R4J1P7 -> 3-Oxo-11-Cis-Eicosenoyl Coenzyme A + CO2 + CoA  (cytoplasm)
   Genes: Elovl2

167. RE3244 (reversible)
   NADP+ + Octadecenoyl Coenzyme A (N-C18:1 Coenzyme A) + 0.915963 prot_standard -> Trans,Cis-2,9-Octadecadienoyl Coenzyme A + H+ + NADPH  (cytoplasm)

168. RE3241
   H+ + Palmitoleyl Coenzyme A + Malonyl Coenzyme A + 46.5924 prot_A0A0G2JGX5 -> 3-Oxo-Cis-9-Octadecenoyl Coenzyme A + CO2 + CoA  (cytoplasm)
   Genes: Elovl6

169. RE3241
   H+ + Palmitoleyl Coenzyme A + Malonyl Coenzyme A + 0.186937 prot_D3Z136 -> 3-Oxo-Cis-9-Octadecenoyl Coenzyme A + CO2 + CoA  (cytoplasm)
   Genes: Elovl5

170. RE3241
   H+ + Palmitoleyl Coenzyme A + Malonyl Coenzyme A + 0.663146 prot_A0A0R4J1P7 -> 3-Oxo-Cis-9-Octadecenoyl Coenzyme A + CO2 + CoA  (cytoplasm)
   Genes: Elovl2

171. Palmitoyl CoA desaturase  n C160CoA   n C161CoA, EC 1.14.19.1
   H+ + NADPH + Oxygen + Palmitoyl Coenzyme A (N-C16:0 Coenzyme A) + 10428.4 prot_P13516 -> 2 H2O + Palmitoleyl Coenzyme A + NADP+  (cytoplasm)
   Genes: Scd1

172. Palmitoyl CoA desaturase  n C160CoA   n C161CoA, EC 1.14.19.1
   H+ + NADPH + Oxygen + Palmitoyl Coenzyme A (N-C16:0 Coenzyme A) -> 2 H2O + Palmitoleyl Coenzyme A + NADP+  (cytoplasm)
   Genes: Gm8091

173. Fatty acyl CoA synthase  n C180CoA, EC 2.3.1.86
   3 H+ + Malonyl Coenzyme A + 2 NADPH + Palmitoyl Coenzyme A (N-C16:0 Coenzyme A) + 0.137239 prot_A0A0U1RNJ1 -> CO2 + CoA + H2O + 2 NADP+ + Stearoyl Coenzyme A (N-C18:0 Coenzyme A)  (cytoplasm)
   Genes: Fasn

174. Stearoyl Coenzyme A Desaturase (N-C18:0CoA -> N-C18:1CoA)
   H+ + NADH + Oxygen + 10428.4 prot_P13516 + Stearoyl Coenzyme A (N-C18:0 Coenzyme A) -> 2 H2O + NAD+ + 11-Octadecenoyl Coenzyme A  (cytoplasm)
   Genes: Scd1

175. Fatty Acyl Coenzyme A Desaturase (N-C18:1CoA -> N-C18:2CoA)
   H+ + NADH + Oxygen + 11-Octadecenoyl Coenzyme A + 377.305 prot_F2WWK5 -> 2 H2O + (6Z,9Z)-Octadecadienoyl Coenzyme A + NAD+  (cytoplasm)
   Genes: Fads2

176. Stearoyl-CoA desaturase (n-C18:0CoA -> n-C18:1CoA)
   H+ + NADH + Oxygen + 10428.4 prot_P13516 + Stearoyl Coenzyme A (N-C18:0 Coenzyme A) -> 2 H2O + NAD+ + Octadecenoyl Coenzyme A (N-C18:1 Coenzyme A)  (cytoplasm)
   Genes: Scd1

177. Stearoyl-CoA desaturase (n-C18:0CoA -> n-C18:1CoA)
   H+ + NADH + Oxygen + 10428.4 prot_P13516 + Stearoyl Coenzyme A (N-C18:0 Coenzyme A) -> 2 H2O + NAD+ + (2E)-Octadecenoyl Coenzyme A  (cytoplasm)
   Genes: Scd1

178. Fatty acyl-CoA desaturase (n-C18:1CoA -> n-C18:2CoA)
   H+ + NADH + Oxygen + (2E)-Octadecenoyl Coenzyme A + 377.305 prot_F2WWK5 -> 2 H2O + (6Z,9Z)-Octadecadienoyl Coenzyme A + NAD+  (cytoplasm)
   Genes: Fads2

179. Trans-2-enoyl-CoA reductase (18:0) (NADPH), EC 1.3.1.38, 1.3.1.93
   H+ + NADPH + (2E)-Octadecenoyl Coenzyme A + 0.915963 prot_standard -> NADP+ + Stearoyl Coenzyme A (N-C18:0 Coenzyme A)  (cytoplasm)

180. Stearoyl CoA desaturase  n C180CoA   n C181CoA, EC 1.14.19.1
   H+ + NADPH + Oxygen + 10428.4 prot_P13516 + Stearoyl Coenzyme A (N-C18:0 Coenzyme A) -> 2 H2O + NADP+ + Octadecenoyl Coenzyme A (N-C18:1 Coenzyme A)  (cytoplasm)
   Genes: Scd1

181. Stearoyl CoA desaturase  n C180CoA   n C181CoA, EC 1.14.19.1
   H+ + NADPH + Oxygen + Stearoyl Coenzyme A (N-C18:0 Coenzyme A) -> 2 H2O + NADP+ + Octadecenoyl Coenzyme A (N-C18:1 Coenzyme A)  (cytoplasm)
   Genes: Gm8091

182. Stearoyl CoA desaturase  n C180CoA   n C181CoA, EC 1.14.19.1
   H+ + NADPH + Oxygen + 67.0795 prot_Q80UG1 + Stearoyl Coenzyme A (N-C18:0 Coenzyme A) -> 2 H2O + NADP+ + Octadecenoyl Coenzyme A (N-C18:1 Coenzyme A)  (cytoplasm)
   Genes: Fads6

183. Trans-2-enoyl-CoA reductase (18:0) (NADPH) (reversible), EC 1.3.1.38, 1.3.1.93
   NADP+ + 0.915963 prot_standard + Stearoyl Coenzyme A (N-C18:0 Coenzyme A) -> H+ + NADPH + (2E)-Octadecenoyl Coenzyme A  (cytoplasm)

184. Fatty-acid-CoA thioesterase (octadecanoate), EC 3.1.2.2
   H2O + 0.145987 prot_B2RTE4 + Stearoyl Coenzyme A (N-C18:0 Coenzyme A) -> CoA + H+ + Octadecanoate (N-C18:0)  (cytoplasm)
   Genes: Acot6

185. Fatty-acid-CoA thioesterase (octadecanoate) (reversible), EC 3.1.2.2
   CoA + H+ + Octadecanoate (N-C18:0) + 2.2335 prot_B2RTE4 -> H2O + Stearoyl Coenzyme A (N-C18:0 Coenzyme A)  (cytoplasm)
   Genes: Acot6

186. Fatty-acid-CoA thioesterase (octadecanoate), EC 3.1.2.2
   H2O + 0.0973861 prot_A0A1Y7VMZ4 + Stearoyl Coenzyme A (N-C18:0 Coenzyme A) -> CoA + H+ + Octadecanoate (N-C18:0)  (cytoplasm)
   Genes: Acot3

187. Fatty-acid-CoA thioesterase (octadecanoate) (reversible), EC 3.1.2.2
   CoA + H+ + Octadecanoate (N-C18:0) + 0.565396 prot_A0A1Y7VMZ4 -> H2O + Stearoyl Coenzyme A (N-C18:0 Coenzyme A)  (cytoplasm)
   Genes: Acot3

188. Fatty-acid-CoA thioesterase (octadecanoate), EC 3.1.2.2
   H2O + 0.145091 prot_Q91X34 + Stearoyl Coenzyme A (N-C18:0 Coenzyme A) -> CoA + H+ + Octadecanoate (N-C18:0)  (cytoplasm)
   Genes: Baat

189. Fatty-acid-CoA thioesterase (octadecanoate) (reversible), EC 3.1.2.2
   CoA + H+ + Octadecanoate (N-C18:0) + 0.145091 prot_Q91X34 -> H2O + Stearoyl Coenzyme A (N-C18:0 Coenzyme A)  (cytoplasm)
   Genes: Baat

190. Stearoyl Coenzyme A 9-Desaturase
   H+ + NADPH + Oxygen + 10428.4 prot_P13516 + Stearoyl Coenzyme A (N-C18:0 Coenzyme A) -> 13Z-Octadecenoyl Coenzyme A + 2 H2O + NADP+  (cytoplasm)
   Genes: Scd1

191. Stearoyl Coenzyme A 9-Desaturase
   H+ + NADPH + Oxygen + Stearoyl Coenzyme A (N-C18:0 Coenzyme A) -> 13Z-Octadecenoyl Coenzyme A + 2 H2O + NADP+  (cytoplasm)
   Genes: Gm8091

192. Stearoyl Coenzyme A 9-Desaturase
   H+ + NADPH + Oxygen + 10428.4 prot_P13516 + Stearoyl Coenzyme A (N-C18:0 Coenzyme A) -> 2 H2O + NADP+ + 11Z-Octadecenoyl Coenzyme A  (cytoplasm)
   Genes: Scd1